Pathway: D-Amino acid metabolism - Candidatus Carsonella ruddii HT
KEGG pathway crt00470
Organism: Candidatus Carsonella ruddii HT (Prokaryotes > Bacteria > other Gammaproteobacteria > Carsonella)
Projected from a reference pathway through KEGG orthologs, so not all of it need apply to this organism.
Class: Metabolism > Metabolism of other amino acids

[Reactions]
* LL-2,6-Diaminoheptanedioate <=> meso-2,6-Diaminoheptanedioate (R02735, EC 5.1.1.7). Catalysed by diaminopimelate epimerase: dapF (A355_0207).
* meso-2,6-Diaminoheptanedioate => L-Lysine. meso-2,6-Diaminoheptanedioate <=> L-Lysine + CO2 (R00451, EC 4.1.1.20). Catalysed by diaminopimelate decarboxylase: lysA (A355_0206).
